Geraniol degradation in an organism or community that the file does not name
Subsystem of Metapenta model (FLAGlab/MetaPeNTACore), a genome-scale metabolic model of an organism or community that the file does not name. It holds 5 reactions.
The model file names no subsystems; reactions are grouped by the subsystem or pathway that their identifiers have in BiGG, VMH, KEGG or MetaCyc, so a group may be only a fragment of its pathway.

1. 3-hydroxy-3-(4-methylpent-3-en-1-yl)glutaryl-CoA acetate-lyase (7-methyl-3-oxooct-6-enoyl-CoA-forming) (R08090)
   3-Hydroxy-3-(4-methylpent-3-en-1-yl)glutaryl-CoA; <=> 7-Methyl-3-oxo-6-octenoyl-CoA; + Acetate;

2. 7-methyl-3-oxo-6-octenoyl-CoA:acetyl-CoA C-acyltransferase (R08091)
   7-Methyl-3-oxo-6-octenoyl-CoA; + CoA; <=> 5-Methylhex-4-enoyl-CoA + Acetyl-CoA;

3. 3-methylcrotonyl-CoA:acetyl-CoA C-acyltransferase (R08095)
   5-Methyl-3-oxo-4-hexenoyl-CoA + CoA; <=> 3-Methylcrotonyl-CoA; + Acetyl-CoA;

4. 3-hydroxy-5-methylhex-4-enoyl-CoA hydro-lyase (R08093)
   (2E)-5-Methylhexa-2,4-dienoyl-CoA + H2O; <=> 3-Hydroxy-5-methylhex-4-enoyl-CoA

5. 3-hydroxy-5-methylhex-4-enoyl-CoA:NAD+ oxidoreductase (R08094)
   3-Hydroxy-5-methylhex-4-enoyl-CoA + NAD+; <=> 5-Methyl-3-oxo-4-hexenoyl-CoA + NADH; + H+;